Pathway: Glycolysis / Gluconeogenesis - Methanosphaera sp. BMS
KEGG pathway metb00010
Organism: Methanosphaera sp. BMS (Prokaryotes > Archaea > Methanobacteriota > Methanosphaera)
Derived from the reference map by orthology, which does not show that the pathway is active here.
Only part of this genome's gene assignments is listed here.
Class: Metabolism > Carbohydrate metabolism

[Glycolysis, core module involving three-carbon compounds (module M00002, complete in this genome)]
1) Glycerone phosphate <=> D-Glyceraldehyde 3-phosphate. D-Glyceraldehyde 3-phosphate <=> Glycerone phosphate (R01015, EC 5.3.1.1). Catalysed by triosephosphate isomerase (TIM): AW729_08600.
2) D-Glyceraldehyde 3-phosphate <=> 3-Phospho-D-glyceroyl phosphate. D-Glyceraldehyde 3-phosphate + Orthophosphate + NAD+ <=> 3-Phospho-D-glyceroyl phosphate + NADH + H+ (R01061, EC 1.2.1.59). Catalysed by glyceraldehyde-3-phosphate dehydrogenase (NAD(P)+) (phosphorylating): AW729_08800. Alternatively: D-Glyceraldehyde 3-phosphate + Orthophosphate + NADP+ <=> 3-Phospho-D-glyceroyl phosphate + NADPH + H+ (R01063, EC 1.2.1.59). Catalysed by glyceraldehyde-3-phosphate dehydrogenase (NAD(P)+) (phosphorylating): AW729_08800.
3) 3-Phospho-D-glyceroyl phosphate <=> 3-Phospho-D-glycerate. ATP + 3-Phospho-D-glycerate <=> ADP + 3-Phospho-D-glyceroyl phosphate (R01512, EC 2.7.2.3). Catalysed by phosphoglycerate kinase: AW729_08605.
4) 3-Phospho-D-glycerate <=> 2-Phospho-D-glycerate. 2-Phospho-D-glycerate <=> 3-Phospho-D-glycerate (R01518, EC 5.4.2.12). Catalysed by 2,3-bisphosphoglycerate-independent phosphoglycerate mutase: AW729_03625, AW729_09140.
5) 2-Phospho-D-glycerate <=> Phosphoenolpyruvate. 2-Phospho-D-glycerate <=> Phosphoenolpyruvate + H2O (R00658, EC 4.2.1.11). Catalysed by enolase 1/2/3: AW729_01775.
6) Phosphoenolpyruvate => Pyruvate. ATP + Pyruvate <=> ADP + Phosphoenolpyruvate (R00200, EC 2.7.1.40). Catalysed by pyruvate kinase: AW729_02970.

[Gluconeogenesis, oxaloacetate => fructose-6P (module M00003, partly present)]
1) Oxaloacetate => Phosphoenolpyruvate. Reaction R00431 or R00726 or R00341.
2) Phosphoenolpyruvate <=> 2-Phospho-D-glycerate. Reaction R00658 (AW729_01775), as in step 5 of module M00002.
3) 2-Phospho-D-glycerate <=> 3-Phospho-D-glycerate. Reaction R01518 (AW729_03625, AW729_09140), as in step 4 of module M00002.
4) 3-Phospho-D-glycerate <=> 3-Phospho-D-glyceroyl phosphate. Reaction R01512 (AW729_08605), as in step 3 of module M00002.
5) 3-Phospho-D-glyceroyl phosphate <=> D-Glyceraldehyde 3-phosphate. Reaction R01061 (AW729_08800), as in step 2 of module M00002. Alternatively: Reaction R01063 (AW729_08800), as in step 2 of module M00002.
6) D-Glyceraldehyde 3-phosphate <=> Glycerone phosphate. Reaction R01015 (AW729_08600), as in step 1 of module M00002.
7) Glycerone phosphate + D-Glyceraldehyde 3-phosphate <=> D-Fructose 1,6-bisphosphate. D-Fructose 1,6-bisphosphate <=> Glycerone phosphate + D-Glyceraldehyde 3-phosphate (R01068, EC 4.1.2.13). Catalysed by fructose 1,6-bisphosphate aldolase/phosphatase: AW729_04710; fructose-bisphosphate aldolase / 2-amino-3,7-dideoxy-D-threo-hept-6-ulosonate synthase: AW729_06715.
8) D-Fructose 1,6-bisphosphate => D-Fructose 6-phosphate. D-Fructose 1,6-bisphosphate + H2O <=> D-Fructose 6-phosphate + Orthophosphate (R00762, EC 3.1.3.11). Catalysed by fructose 1,6-bisphosphate aldolase/phosphatase: AW729_04710.

[Further reactions]
Pyruvate <=> Acetyl-CoA. 2 Reduced ferredoxin + Acetyl-CoA + CO2 + 2 H+ <=> 2 Oxidized ferredoxin + Pyruvate + CoA (R01196, EC 1.2.7.1, 1.2.7.11). Catalysed by pyruvate ferredoxin oxidoreductase alpha subunit: porA (AW729_05410); pyruvate ferredoxin oxidoreductase beta subunit: AW729_05405; pyruvate ferredoxin oxidoreductase delta subunit: AW729_05415; pyruvate ferredoxin oxidoreductase gamma subunit: AW729_05420; 2-oxoglutarate/2-oxoacid ferredoxin oxidoreductase subunit alpha: AW729_08560; 2-oxoglutarate/2-oxoacid ferredoxin oxidoreductase subunit beta: AW729_08565.
Enzyme N6-(dihydrolipoyl)lysine <=> Enzyme N6-(lipoyl)lysine. Enzyme N6-(dihydrolipoyl)lysine + NAD+ <=> Enzyme N6-(lipoyl)lysine + NADH + H+ (R07618, EC 1.8.1.4). Catalysed by dihydrolipoyl dehydrogenase: AW729_10505.
Pyruvate <=> Phosphoenolpyruvate. ATP + Pyruvate + H2O <=> AMP + Phosphoenolpyruvate + Orthophosphate (R00199, EC 2.7.9.2). Catalysed by pyruvate, water dikinase: AW729_05450.
Acetyl-CoA => Acetate. ATP + Acetate + CoA <=> ADP + Acetyl-CoA + Orthophosphate (R00229, EC 6.2.1.13). Catalysed by acetate---CoA ligase (ADP-forming): AW729_02790.
Acetate => Acetyl-CoA. ATP + Acetate + CoA <=> AMP + Diphosphate + Acetyl-CoA (R00235, EC 6.2.1.1). Catalysed by acetyl-CoA synthetase: AW729_05850.
D-Glucose 1-phosphate <=> alpha-D-Glucose 6-phosphate (R00959, EC 5.4.2.2). Catalysed by phosphomannomutase / phosphoglucomutase: AW729_05860.

[Modules complete in this genome]
Glycolysis, core module involving three-carbon compounds (M00002)
Pyruvate oxidation, pyruvate => acetyl-CoA (M00307)
